# Cobalamin transport and metabolism - Delftia sp. HK171
KEGG pathway dhk04980
Organism: Delftia sp. HK171 (Prokaryotes > Bacteria > Betaproteobacteria > Delftia)
Projected from a reference pathway through KEGG orthologs, so not all of it need apply to this organism.
Class: Organismal Systems > Digestive system

Interactions and regulation (reference wiring, genes placed by orthology):
* BO996_02660 [MMAB] activates Cob(II)alamin by binding.
* Cobamide coenzyme activates BO996_17055 [MUT].
* Cobamide coenzyme binds BO996_17060 [MMAA].
* BO996_17060 [MMAA] binds BO996_17055 [MUT].

Genes:
* BO996_02660: ATP:cob(I)alamin adenosyltransferase [K00798; EC 2.5.1.17]
* BO996_17060: ATPase/protein kinase [K07588; EC 3.6.5.-]
* BO996_17055: methylmalonyl-CoA mutase [K01847; EC 5.4.99.2]
* BO996_02150: 5-methyltetrahydrofolate--homocysteine methyltransferase [K00548; EC 2.1.1.13]
